One subsystem of . (ModelSEED/MicrobiomeNotebooks), a genome-scale metabolic model of Granulicatella adiacens ATCC 49175: 6 reactions and 3 genes.
The model file names no subsystems; reactions are grouped by the subsystem or pathway that their identifiers have in BiGG, VMH, KEGG or MetaCyc, so a group may be only a fragment of its pathway.

reaction | equation | compartment | EC | gene rule | PMID
ATP:pyridoxal 5'-phosphotransferase | ATP + Pyridoxal => ADP + Pyridoxal phosphate + H+ | cytosol | 2.7.1.35 | DELAEA_02735 | -
O-Phospho-4-hydroxy-L-threonine phospho-lyase (adding water) | H2O + 4-(Phosphonooxy)-threonine => Phosphate + 4-Hydroxy-L-threonine | cytosol | 4.2.3.1 | DELAEA_02695 | -
ATP:pyridoxine 5'-phosphotransferase | ATP + Pyridoxol => ADP + H+ + Pyridoxine phosphate | cytosol | 2.7.1.-, 2.7.1.35 | DELAEA_02735 | -
Pyridoxine 5-phosphate:oxygen oxidoreductase (deaminating) | O2 + Pyridoxine phosphate => Pyridoxal phosphate + H2O2 | cytosol | 1.4.3.5 | DELAEA_06970 | -
ATP:pyridoxal 5'-phosphotransferase | ATP + PM => ADP + H+ + Pyridoxamine phosphate | cytosol | 2.7.1.35 | DELAEA_02735 | -
Pyridoxamine-5'-phosphate:oxygen oxidoreductase (deaminating) | H2O + O2 + Pyridoxamine phosphate => NH3 + Pyridoxal phosphate + H2O2 | cytosol | 1.4.3.5 | DELAEA_06970 | -

Genes: DELAEA_06970, DELAEA_02735, DELAEA_02695

Subsystem: Vitamin B6 metabolism